Penicillin and cephalosporin biosynthesis in an organism or community that the file does not name
Subsystem of sve_target_model_sco_complete (kaist-sbml/gem), a genome-scale metabolic model of an organism or community that the file does not name. It holds 3 reactions and 7 genes.

- Penicillin + H2O <-> Penicilloic in the cytoplasm. Penicillin hydrolase, encoded by SVEN_RS01450 or SVEN_RS00395 or SVEN_RS26415 or SVEN_RS06310 or SVEN_RS14765.
- Coenzyme A + Penicillin + H+ + L-2-aminoadipate <-> acyl-CoA + H2O + Isopenicillin in the cytoplasm. Acyl-CoA:isopenicillin N N-acyltransferase, encoded by SVEN_RS00190.
- Hydrogen peroxide + Ammonium + (7R)-7-(5-Carboxy-5-oxopentanoyl)aminocephalosporinate <-> O2 + H2O + Cephalosporin in the cytoplasm. cephalosporin C:oxygen oxidoreductase (deaminating), encoded by SVEN_RS35350.

Genes: SVEN_RS01450, SVEN_RS00395, SVEN_RS26415, SVEN_RS06310, SVEN_RS14765, SVEN_RS00190, SVEN_RS35350